Pseudomonas_aeruginosa_H27930_SEED_model (liaochen1988/Source_code_for_Pseudomonas_Metabolomics_Paper): Histidine metabolism
Organism: Pseudomonas aeruginosa
20 reactions and 31 genes.
The model file names no subsystems; reactions are grouped by the subsystem or pathway that their identifiers have in BiGG, VMH, KEGG or MetaCyc, so a group may be only a fragment of its pathway.

1. 5-Amino-2-oxopentanoate:2-oxoglutarate aminotransferase (rxn02320_c0), EC 2.6.1.9
   2-Oxoglutarate + L-histidinol-phosphate ⇌ L-Glutamate + imidazole acetol-phosphate  (cytosol_0)
   Genes: fig|287.6617.peg.4837 and fig|287.6617.peg.1890

2. N-Formyl-L-glutamate amidohydrolase (rxn00375_c0), EC 3.5.1.68
   H2O + N-Formyl-L-glutamate ⇌ L-Glutamate + Formate  (cytosol_0)
   Genes: fig|287.6617.peg.5653

3. N-Formimino-L-glutamate formiminohydrolase (rxn01639_c0), EC 3.5.3.8
   L-Glutamate + Formamide → H2O + N-Formimino-L-glutamate  (cytosol_0)
   Genes: fig|287.6617.peg.1880 or fig|287.6617.peg.5406

4. N-Formimino-L-glutamate iminohydrolase (rxn01640_c0), EC 3.5.3.13
   H2O + N-Formimino-L-glutamate ⇌ NH3 + N-Formyl-L-glutamate  (cytosol_0)
   Genes: fig|287.6617.peg.5668

5. 5-Formiminotetrahydrofolate:L-glutamate N-formiminotransferase (rxn01641_c0), EC 2.1.2.5
   L-Glutamate + 5-Formiminotetrahydrofolate ⇌ Tetrahydrofolate + N-Formimino-L-glutamate  (cytosol_0)
   Genes: fig|287.6617.peg.18

6. N-Formyl-L-aspartate amidohydrolase (rxn00376_c0), EC 3.5.1.15, 3.5.1.8
   H2O + N-Formyl-L-aspartate ⇌ L-Aspartate + Formate  (cytosol_0)
   Genes: fig|287.6617.peg.5472

7. 1 5 phospho D ribosyl ATP diphosphate phospho alpha D ribosyl transferase (rxn00789_c0), EC 2.4.2.17
   ATP + PRPP → PPi + H+ + Phosphoribosyl-ATP  (cytosol_0)
   Genes: fig|287.6617.peg.5493 and unknown gene

8. Phosphoribosyl-ATP pyrophosphohydrolase (rxn02834_c0), EC 3.6.1.31
   H2O + Phosphoribosyl-ATP → PPi + 2 H+ + Phosphoribosyl-AMP  (cytosol_0)
   Genes: fig|287.6617.peg.5629 and fig|287.6617.peg.5628

9. 1-(5-phospho-D-ribosyl)-AMP 1,6-hydrolase (rxn02835_c0), EC 3.5.4.19
   H2O + Phosphoribosyl-AMP ⇌ phosphoribosylformiminoaicar-phosphate  (cytosol_0)
   Genes: (fig|287.6617.peg.5629 and fig|287.6617.peg.5628) or fig|287.6617.peg.4030

10. N 5 Phospho D ribosylformimino 5 amino 1 5 phospho D ribosyl 4 imidazolecarboxamide ketol isomerase (rxn03175_c0), EC 5.3.1.16
   H+ + phosphoribosylformiminoaicar-phosphate ⇌ phosphoribulosylformimino-AICAR-phosphate  (cytosol_0)
   Genes: fig|287.6617.peg.5703

11. Imidazole-glycerol-3-phosphate synthase (rxn03135_c0), EC 2.4.2.-, 4.1.3.-, 4.3.2.10
   L-Glutamine + phosphoribulosylformimino-AICAR-phosphate → L-Glutamate + 2 H+ + D-erythro-imidazol-glycerol-phosphate + AICAR  (cytosol_0)
   Genes: unknown gene and fig|287.6617.peg.5702

12. D-erythro-1-(Imidazol-4-yl)glycerol 3-phosphate hydro-lyase (rxn02473_c0), EC 4.2.1.19
   D-erythro-imidazol-glycerol-phosphate → H2O + imidazole acetol-phosphate  (cytosol_0)
   Genes: fig|287.6617.peg.5706 or fig|287.6617.peg.428

13. L-Histidinol-phosphate phosphohydrolase (rxn02160_c0), EC 3.1.3.15
   H2O + L-histidinol-phosphate → Phosphate + L-Histidinol  (cytosol_0)
   Genes: fig|287.6617.peg.4501 or fig|287.6617.peg.6

14. L-Histidinol:NAD+ oxidoreductase (rxn02159_c0), EC 1.1.1.23
   NAD + L-Histidinol ⇌ NADH + H+ + L-Histidinal  (cytosol_0)
   Genes: fig|287.6617.peg.4838 or fig|287.6617.peg.4838

15. L-Histidinal:NAD+ oxidoreductase (rxn00863_c0), EC 1.1.1.23
   H2O + NAD + L-Histidinal → NADH + 2 H+ + L-Histidine  (cytosol_0)
   Genes: fig|287.6617.peg.4838 or fig|287.6617.peg.4838

16. L histidine ammonia lyase urocanate forming (rxn00867_c0), EC 4.3.1.3
   L-Histidine → NH3 + Urocanate  (cytosol_0)
   Genes: fig|287.6617.peg.5655 or fig|287.6617.peg.5660

17. 4,5-Dihydro-4-oxo-5-imidazolepropanoate hydro-lyase (rxn02085_c0), EC 4.2.1.49
   H+ + 4-Imidazolone-5-propanoate ⇌ H2O + Urocanate  (cytosol_0)
   Genes: fig|287.6617.peg.5662

18. L histidine carboxy lyase histamine forming (rxn00866_c0), EC 4.1.1.22, 4.1.1.28
   H+ + L-Histidine ⇌ CO2 + Histamine  (cytosol_0)
   Genes: fig|287.6617.peg.1361

19. 4-imidazolone-5-propanoate amidohydrolase (rxn01642_c0), EC 3.5.2.7
   H2O + H+ + 4-Imidazolone-5-propanoate → N-Formimino-L-glutamate  (cytosol_0)
   Genes: fig|287.6617.peg.5654

20. Imidazole acetaldehyde:NAD+ oxidoreductase (rxn02853_c0), EC 1.2.1.3
   H2O + NAD + Imidazole acetaldehyde → NADH + 2 H+ + 4-Imidazoleacetate  (cytosol_0)
   Genes: fig|287.6617.peg.240 or fig|287.6617.peg.794 or fig|287.6617.peg.1009 or fig|287.6617.peg.393 or fig|287.6617.peg.5883 or fig|287.6617.peg.3064 or fig|287.6617.peg.3214

Genes: fig|287.6617.peg.4837, fig|287.6617.peg.1890, fig|287.6617.peg.5655, fig|287.6617.peg.5660, fig|287.6617.peg.5668, fig|287.6617.peg.5493, fig|287.6617.peg.4501, fig|287.6617.peg.6, fig|287.6617.peg.4838, fig|287.6617.peg.5653, fig|287.6617.peg.5629, fig|287.6617.peg.5628, fig|287.6617.peg.4030, fig|287.6617.peg.5703, fig|287.6617.peg.5654, fig|287.6617.peg.5472, fig|287.6617.peg.5702, fig|287.6617.peg.240, fig|287.6617.peg.794, fig|287.6617.peg.1009, fig|287.6617.peg.393, fig|287.6617.peg.5883, fig|287.6617.peg.3064, fig|287.6617.peg.3214, fig|287.6617.peg.1880, fig|287.6617.peg.5406, fig|287.6617.peg.5662, fig|287.6617.peg.1361, fig|287.6617.peg.5706, fig|287.6617.peg.428, fig|287.6617.peg.18